One subsystem of AGORA2 Delftia acidovorans SPH 1, a genome-scale metabolic model of Delftia acidovorans SPH 1, version 2.01: 6 reactions and 8 genes.

reaction | equation | compartment | EC | gene rule | PMID
arabinose-5-phosphate isomerase | D-ribulose 5-phosphate(2-) <=> D-Arabinose 5-phosphate | cytosol | 5.3.1.13 | g.1274.peg.5222 | -
D-arabitol dehydrogenase | D-Arabitol + NAD+ <=> H+ + NADH + D-xylulose | cytosol | 1.1.1.11 | g.1274.peg.5357 or g.1274.peg.5357 | -
xylose isomerase | aldehydo-D-xylose <=> D-xylulose | cytosol | 5.3.1.5 | g.1274.peg.5401 or g.1274.peg.5510 | -
L-arabinose isomerase | L-arabinose <=> L-Ribulose | cytosol | 5.3.1.4 | g.1274.peg.6010 or g.1274.peg.3962 | -
D ribose aldose ketose isomerase | D-ribose <=> D-ribulose | cytosol | - | g.1274.peg.4950 | -
L-ribulose-5-phosphate 3-epimerase | L-Ribulose 5-phosphate <=> L-Xylulose 5-phosphate | cytosol | 5.1.3.22, 5.-.-.- | 398578.5.737_38.peg | -

Subsystem: Pentose and glucuronate interconversions